Diaphorobacter-nitroreducens (paromita98/RECONSTRUCTION-OF-GENOME-SCALE-METABOLIC-MODEL): 5-aminoimidazole ribonucleotide biosynthesis II
Organism: Diaphorobacter nitroreducens
4 reactions and 3 genes.

- H2O + L-Glutamine + PRPP -> PPi + H+ + L-Glutamate + 5-Phosphoribosylamine in the cytosol. 5-phosphoribosylamine:diphosphate phospho-alpha-D-ribosyltransferase (glutamate-amidating) (EC 2.4.2.14), encoded by NZ_CP016278_1_560190_561683. KEGG R01072; MetaNetX MNXR100287.
- ATP + Glycine + 5-Phosphoribosylamine -> Phosphate + H+ + ADP + GAR in the cytosol. 5-Phospho-D-ribosylamine:glycine ligase (ADP-forming) (EC 6.3.4.13, 6.3.1.3), encoded by NZ_CP016278_1_1230498_1229224. KEGG R04144; MetaNetX MNXR103139.
- H2O + ATP + L-Glutamine + N-Formyl-GAR -> Phosphate + H+ + ADP + L-Glutamate + 5'-Phosphoribosylformylglycinamidine in the cytosol. 5'-Phosphoribosylformylglycinamide:L-glutamine amido-ligase (ADP-forming) (EC 6.3.5.3), no gene assigned. MetaNetX MNXR108904.
- ATP + 5'-Phosphoribosylformylglycinamidine -> Phosphate + H+ + ADP + AIR in the cytosol. 2-(Formamido)-N1-(5-phosphoribosyl)acetamidine cyclo-ligase (ADP-forming) (EC 6.3.3.1), encoded by NZ_CP016278_1_361336_360308. MetaNetX MNXR108734.